A KEGG organism pathway
Organism: Bifidobacterium animalis RH (Prokaryotes > Bacteria > Actinomycetota > Bifidobacterium)
Projected from a reference pathway through KEGG orthologs, so not all of it need apply to this organism.

Reactions
Propanoyl-CoA => (S)-Methylmalonyl-CoA. ATP + Propanoyl-CoA + HCO3- <=> ADP + Orthophosphate + (S)-Methylmalonyl-CoA (R01859, EC 6.4.1.3). Catalysed by propionyl-CoA carboxylase beta subunit: EN10_01605; acetyl-CoA/propionyl-CoA/long-chain acyl-CoA carboxylase, biotin carboxylase, biotin carboxyl carrier protein: EN10_00725, EN10_01600.
2-Phosphoglycolate => Glycolate. 2-Phosphoglycolate + H2O <=> Glycolate + Orthophosphate (R01334, EC 3.1.3.18). Catalysed by phosphoglycolate phosphatase: EN10_04075.
Glycine => Ammonia. Glycine + Tetrahydrofolate + NAD+ <=> 5,10-Methylenetetrahydrofolate + Ammonia + CO2 + NADH + H+ (R01221, EC 1.4.1.27). Catalysed by dihydrolipoyl dehydrogenase: EN10_03560; glycine cleavage system H protein: EN10_06910.
Acetyl-CoA + Oxaloacetate <=> Citrate. Citrate + CoA <=> Acetyl-CoA + H2O + Oxaloacetate (R00351, EC 2.3.3.1). Catalysed by citrate synthase: EN10_02740.
Citrate <=> cis-Aconitate. Citrate <=> cis-Aconitate + H2O (R01325, EC 4.2.1.3). Catalysed by aconitate hydratase A / 2-methylisocitrate dehydratase: acnA (EN10_05750).
cis-Aconitate <=> Isocitrate. Isocitrate <=> cis-Aconitate + H2O (R01900, EC 4.2.1.3). Catalysed by aconitate hydratase A / 2-methylisocitrate dehydratase: acnA.
Oxalyl-CoA => Formyl-CoA. Oxalyl-CoA <=> Formyl-CoA + CO2 (R01908, EC 4.1.1.8). Catalysed by oxalyl-CoA decarboxylase: EN10_07350.
Formyl-CoA => Oxalyl-CoA + Formate. Formyl-CoA + Oxalate <=> Formate + Oxalyl-CoA (R07290, EC 2.8.3.16). Catalysed by formyl-CoA transferase: EN10_07330.
L-Glutamate => L-Glutamine. ATP + L-Glutamate + Ammonia <=> ADP + Orthophosphate + L-Glutamine (R00253, EC 6.3.1.2). Catalysed by glutamine synthetase: EN10_03550, EN10_06185.

The pathway described above: Glyoxylate and dicarboxylate metabolism - Bifidobacterium animalis RH
KEGG pathway banm00630
Class: Metabolism > Carbohydrate metabolism
